SRR9274703.asm1 (Gibbons-Lab/2021_microbiome_course_data): Secondary transporters
Organism: an organism or community that the file does not name
6 reactions and 6 genes.
The model file names no subsystems; reactions are grouped by the subsystem or pathway that their identifiers have in BiGG, VMH, KEGG or MetaCyc, so a group may be only a fragment of its pathway.

1. ABG4t2
   4-aminobenzoate-glutamate [extracellular space] + H+ [extracellular space] → 4-aminobenzoate-glutamate [cytosol] + H+ [cytosol]
   Genes: k141_85_4

2. CAt6
   Calcium [cytosol] + Sodium [extracellular space] ⇌ Calcium [extracellular space] + Sodium [cytosol]
   Genes: k141_108_35
   Rhea 29255, 29256; MetaNetX MNXR96460

3. GALt2_3
   Beta D-Galactose [extracellular space] + H+ [extracellular space] → Beta D-Galactose [cytosol] + H+ [cytosol]

4. NAt6
   H+ [extracellular space] + Sodium [extracellular space] → H+ [cytosol] + Sodium [cytosol]
   Genes: k141_124_76 or k141_47_34

5. D sorbitol transport in via proton symport
   H+ [extracellular space] + D-Sorbitol [extracellular space] → H+ [cytosol] + D-Sorbitol [cytosol]
   Genes: k141_64_3
   MetaNetX MNXR104291

6. Major Facilitator(MFS) TCDB:2.A.1.14.6
   Sodium [extracellular space] + Phosphate [extracellular space] → Sodium [cytosol] + Phosphate [cytosol]
   Genes: k141_143_15
   MetaNetX MNXR102849